A KEGG organism pathway
Organism: Diaphorobacter sp. JS3050 (Prokaryotes > Bacteria > Betaproteobacteria > Diaphorobacter)
Projected from a reference pathway through KEGG orthologs, so not all of it need apply to this organism.
Only part of this genome's gene assignments is listed here.

## Reactions
  Fluorene => Fluoren-9-ol. Fluorene + Oxygen + NADH + H+ <=> Fluoren-9-ol + NAD+ + H2O (R05422, EC 1.14.12.12, 1.14.12.-). Catalysed by naphthalene 1,2-dioxygenase ferredoxin component: HND92_13270.
  Fluorene => (+)-(3S,4R)-cis-3,4-Dihydroxy-3,4-dihydrofluorene. Fluorene + Oxygen + NADH + H+ <=> (+)-(3S,4R)-cis-3,4-Dihydroxy-3,4-dihydrofluorene + NAD+ (R05423, EC 1.14.12.12). Catalysed by naphthalene 1,2-dioxygenase ferredoxin component: HND92_13270.
  Anthracene => Anthracene-cis-1,2-dihydrodiol. Anthracene + Oxygen + NADH + H+ <=> Anthracene-cis-1,2-dihydrodiol + NAD+ (R07704, EC 1.14.12.12). Catalysed by naphthalene 1,2-dioxygenase ferredoxin component: HND92_13270.
  Benzo[a]pyrene => Benzo[a]pyrene-cis-9,10-dihydrodiol. Benzo[a]pyrene + Oxygen + NADH + H+ <=> Benzo[a]pyrene-cis-9,10-dihydrodiol + NAD+ (R09159, EC 1.14.12.12). Catalysed by naphthalene 1,2-dioxygenase ferredoxin component: HND92_13270.

This pathway is Polycyclic aromatic hydrocarbon degradation - Diaphorobacter sp. JS3050.
KEGG pathway dij00624
Class: Metabolism > Xenobiotics biodegradation and metabolism
